GDP-mannose biosynthesis in an organism or community that the file does not name
Subsystem of L_lactis_310 (DriesClose/Validation-PaRMMoSaHN), a genome-scale metabolic model of an organism or community that the file does not name. It holds 6 reactions and 2 genes.

- D-glucose-6-phosphate <-> D-fructose-6-phosphate in the cytosol. D-glucose-6-phosphate aldose-ketose-isomerase (EC 5.3.1.9), encoded by MAHDIM_12300.
- D-mannose-6-phosphate <-> D-fructose-6-phosphate in the cytosol. D-mannose-6-phosphate aldose-ketose-isomerase (EC 5.3.1.8), encoded by MAHDIM_04595.
- beta-D-Glucose 6-phosphate <-> D-fructose-6-phosphate in the cytosol. beta-D-Glucose 6-phosphate ketol-isomerase (EC 5.3.1.9), encoded by MAHDIM_12300.
- D-glucose-6-phosphate <-> beta-D-Glucose 6-phosphate in the cytosol. alpha-D-Glucose 6-phosphate ketol-isomerase (EC 5.3.1.9), encoded by MAHDIM_12300.
- D-mannose-6-phosphate <-> 6-O-phosphonato-beta-D-fructofuranose in the cytosol. D-mannose-6-phosphate aldose-ketose-isomerase (EC 5.3.1.8), encoded by MAHDIM_04595.
- 6-O-phosphonato-alpha-D-glucopyranose <-> 6-O-phosphonato-beta-D-fructofuranose in the cytosol. alpha-D-Glucose 6-phosphate ketol-isomerase (EC 5.3.1.9), encoded by MAHDIM_12300.